Propanoate metabolism in Pseudomonas aeruginosa
Subsystem of Pseudomonas_aeruginosa_W91453_SEED_model (liaochen1988/Source_code_for_Pseudomonas_Metabolomics_Paper), a genome-scale metabolic model of Pseudomonas aeruginosa. It holds 14 reactions and 20 genes.
The model file names no subsystems; reactions are grouped by the subsystem or pathway that their identifiers have in BiGG, VMH, KEGG or MetaCyc, so a group may be only a fragment of its pathway.

- Methylisocitrate ⇌ Pyruvate + Succinate in the cytosol_0. 2S 3R 3 hydroxybutane 1 2 3 tricarboxylate pyruvate lyase succinate forming (EC 4.1.3.30), encoded by fig|287.6639.peg.4966.
- Pyruvate + Malonyl-CoA ⇌ Acetyl-CoA + Oxaloacetate in the cytosol_0. Malonyl CoA pyruvate carboxytransferase (EC 2.1.3.1), encoded by fig|287.6639.peg.437.
- Pyruvate + D-methylmalonyl-CoA ⇌ Oxaloacetate + Propionyl-CoA in the cytosol_0. (S)-2-Methyl-3-oxopropanoyl-CoA:pyruvate carboxyltransferase (EC 2.1.3.1), encoded by fig|287.6639.peg.437.
- H2O + Oxaloacetate + Propionyl-CoA → CoA + H+ + 2-Methylcitrate in the cytosol_0. propanoyl CoA oxaloacetate C propanoyltransferase thioester hydrolysing 1 carboxyethyl forming (EC 2.3.3.5, 4.1.3.31), encoded by fig|287.6639.peg.4967.
- 2-Methylcitrate ⇌ H2O + cis-2-Methylaconitate in the cytosol_0. 2-Hydroxybutane-1,2,3-tricarboxylate hydro-lyase (EC 4.2.1.79), encoded by fig|287.6639.peg.4970.
- Methylisocitrate ⇌ H2O + cis-2-Methylaconitate in the cytosol_0. (2S,3R)-3-Hydroxybutane-1,2,3-tricarboxylate hydro-lyase (EC 4.2.1.99), encoded by fig|287.6639.peg.4146 or fig|287.6639.peg.3906.
- Phosphate + Propionyl-CoA ⇌ CoA + Propionyl phosphate in the cytosol_0. propanoyl CoA phosphate propanoyltransferase (EC 2.3.1.-, 2.3.1.222, 2.3.1.8), encoded by fig|287.6639.peg.980 or fig|287.6639.peg.4898.
- ATP + Propionate ⇌ ADP + Propionyl phosphate in the cytosol_0. ATP propanoate phosphotransferase (EC 2.7.2.1, 2.7.2.15), encoded by fig|287.6639.peg.4897 or fig|287.6639.peg.981 or fig|287.6639.peg.2550.
- ATP + CoA + Propionate ⇌ ADP + Phosphate + Propionyl-CoA in the cytosol_0. Propanoate:CoA ligase (ADP-forming) (EC 6.2.1.13), encoded by unknown gene and (fig|287.6639.peg.1546 or fig|287.6639.peg.1547).
- NADP + CoA + 3-Oxopropanoate ⇌ NADPH + H+ + Malonyl-CoA in the cytosol_0. 3 oxopropanoate NADP oxidoreductase CoA malonylating (EC 1.2.1.-, 1.2.1.18, 1.2.1.75), encoded by fig|287.6639.peg.1989.
- H2O + D-methylmalonyl-CoA ⇌ CoA + H+ + Methylmalonate in the cytosol_0. (S)-Methylmalonyl-CoA hydrolase (EC 3.1.2.17), encoded by fig|287.6639.peg.1365 or fig|287.6639.peg.2687 or fig|287.6639.peg.6769.
- NADH + H+ + Propanal ⇌ NAD + Optal in the cytosol_0. Propane-1,3-diol:NAD+ 1-oxidoreductase (EC 1.1.1.1, 1.1.1.202), encoded by fig|287.6639.peg.3420.
- NAD + 2-Hydroxybutyrate ⇌ NADH + H+ + 2-Oxobutyrate in the cytosol_0. 2-Hydroxybutyrate:NAD+ oxidoreductase (EC 1.1.1.27), encoded by fig|287.6639.peg.5892 or fig|287.6639.peg.3211.
- CoA + 2-Oxobutyrate → Formate + Propionyl-CoA in the cytosol_0. propanoyl CoA formate C propanoyltransferase (EC 2.3.1.-, 2.3.1.54), encoded by unknown gene.